One subsystem of E. coli iJR904 (bioasp/meneco-pp), a genome-scale metabolic model of an organism or community that the file does not name: 6 reactions.
The model file names no subsystems; reactions are grouped by the subsystem or pathway that their identifiers have in BiGG, VMH, KEGG or MetaCyc, so a group may be only a fragment of its pathway.

1. Acetate kinase, EC 2.7.2.1, 2.7.2.15
   Acetate + ATP C10H12N5O13P3 <=> ADP C10H12N5O10P2 + Acetyl phosphate  (cytosol)

2. Phosphotransacetylase, EC 2.3.1.8
   Acetyl-CoA + Phosphate <=> Acetyl phosphate + Coenzyme A  (cytosol)

3. Acetyl-CoA synthetase, EC 6.2.1.1
   Acetate + ATP C10H12N5O13P3 + Coenzyme A => Diphosphate + AMP C10H12N5O7P + Acetyl-CoA  (cytosol)

4. Acetaldehyde dehydrogenase (acetylating), EC 1.2.1.10
   Acetaldehyde + Coenzyme A + Nicotinamide adenine dinucleotide <=> H+ + Acetyl-CoA + Nicotinamide adenine dinucleotide - reduced  (cytosol)

5. Alcohol dehydrogenase (ethanol), EC 1.1.1.1, 1.1.1.71
   Ethanol + Nicotinamide adenine dinucleotide <=> H+ + Acetaldehyde + Nicotinamide adenine dinucleotide - reduced  (cytosol)

6. Pyruvate formate lyase, EC 2.3.1.54
   Coenzyme A + Pyruvate => Formate + Acetyl-CoA  (cytosol)

Subsystem: Pyruvate metabolism